Tyrosine, Tryptophan, and Phenylalanine Metabolism in an organism or community that the file does not name
Subsystem of cleanWorkspace (franciscozorrilla/Chalmers-iGEM2018), a genome-scale metabolic model of an organism or community that the file does not name. It holds 4 reactions.
The model file names no subsystems; reactions are grouped by the subsystem or pathway that their identifiers have in BiGG, VMH, KEGG or MetaCyc, so a group may be only a fragment of its pathway.

- D-Fructose 1,6-bisphosphate + NAD+ <-> NADH + 4-ketofructose 1,6-bisphosphate in the system. fructose-bisphosphate oxidase, no gene assigned.
- 4-ketofructose 1,6-bisphosphate <-> Phosphate + 4,5-diketo-6-deoxyfructose 1-phosphate in the system. 4-ketofructose 1,6-bisphosphate phosphatase, no gene assigned.
- NADH + 4,5-diketo-6-deoxyfructose 1-phosphate <-> NAD+ + 6-deoxy-5-ketofructose 1-phosphate in the system. 6-deoxy-5-ketofructose 1-phosphate synthase, no gene assigned.
- NADH + 6-deoxy-5-ketofructose 1-phosphate <-> 6-deoxy-5-ketomannitol 1-phosphate + NAD+ in the system. 6-deoxy-5-ketofructose 1-phosphate reductase, no gene assigned.